D-Glutamine and D-glutamate metabolism in Robinsoniella peoriensis
Subsystem of 180332.6 (emmamglass/ProbioticsAndWomensHealth), a genome-scale metabolic model of Robinsoniella peoriensis. It holds 3 reactions and 4 genes.
The model file names no subsystems; reactions are grouped by the subsystem or pathway that their identifiers have in BiGG, VMH, KEGG or MetaCyc, so a group may be only a fragment of its pathway.
The model names genes by KEGG entries, such as blau:DQQ01_14080. These are probably homologs, not this organism's own genes.

1. UDP-N-acetylmuramate:L-alanine ligase (ADP-forming), EC 6.3.2.8
   ATP + L-Alanine + UDP-MurNAc → UDP-N-acetylmuramoyl-L-alanine + ADP + Phosphate + H+  (cytosol)
   Genes: blau:DQQ01_14080 or metz:METMT2_0819

2. UDP-N-acetylmuramoyl-L-alanine:D-glutamate ligase(ADP-forming), EC 6.3.2.9
   UDP-N-acetylmuramoyl-L-alanine + ATP + D-Glutamate → UDP-N-acetylmuramoyl-L-alanyl-D-glutamate + ADP + Phosphate + H+  (cytosol)
   Genes: byl:A4V09_02680

3. Glutamate Racemase, EC 5.1.1.3
   L-Glutamate ⇌ D-Glutamate  (cytosol)
   Genes: bpro:PMF13cell1_00082

Genes: blau:DQQ01_14080, metz:METMT2_0819, byl:A4V09_02680, bpro:PMF13cell1_00082